2702.506 (emmamglass/bacterialvaginosis_interactions): Nitrogen metabolism
Organism: Gardnerella vaginalis
3 reactions and 5 genes.
The model file names no subsystems; reactions are grouped by the subsystem or pathway that their identifiers have in BiGG, VMH, KEGG or MetaCyc, so a group may be only a fragment of its pathway.
Identifiers like gvh:HMPREF9231_0806 are KEGG genes, often of other species, which seem to stand in for this genome's matching genes.

1. ATP:carbamate phosphotransferase, EC 2.7.2.2
   Carbamate + ATP <=> ADP + Carbamoylphosphate  (cytosol)
   Genes: gvh:HMPREF9231_0806 or haxi:HAALTHF_04080n or gvh:HMPREF9231_0807

2. ammonium-hydroxide:NADP+ oxidoreductase, EC 1.7.1.4
   Nitrite + 3 NADH + 4 H+ => NH4OH + H2O + 3 NAD  (cytosol)
   Genes: mah:MEALZ_2286

3. reduced ferredoxin:dinitrogen oxidoreductase (ATP-hydrolysing), EC 1.18.6.1
   N2 + 16 H2O + 16 ATP + 8 Reducedferredoxin <=> H2 + 16 ADP + 16 Phosphate + 2 NH3 + 6 H+ + 8 Oxidizedferredoxin  (cytosol)
   Genes: cyp:PCC8801_1785

Genes: gvh:HMPREF9231_0806, haxi:HAALTHF_04080n, gvh:HMPREF9231_0807, mah:MEALZ_2286, cyp:PCC8801_1785